1496.2545.PATRIC.KEGGprot.bhi (csbl/cdifficile_diet_interactions): Lysine degradation
Organism: an organism or community that the file does not name
4 reactions and 4 genes.
The model file names no subsystems; reactions are grouped by the subsystem or pathway that their identifiers have in BiGG, VMH, KEGG or MetaCyc, so a group may be only a fragment of its pathway.
Identifiers like cdc:CD196_2519 are KEGG genes, often of other species, which seem to stand in for this genome's matching genes.

reaction | equation | compartment | EC | gene rule | PMID
Butanoyl-CoA:acetoacetate CoA-transferase | Acetoacetate + Butyryl-CoA <=> Acetoacetyl-CoA + Butyrate | cytosol | 2.8.3.9 | cdc:CD196_2519 or cdc:CD196_2518 | -
L-Lysine 2,3-aminomutase | L-Lysine <=> L-beta-Lysine | cytosol | 5.4.3.2 | tli:Tlie_1391 | -
2,5-Diaminohexanoate:NAD+ oxidoreductase (deaminating) | 2,5-Diaminohexanoate + H2O + NAD <=> 2-Amino-5-oxohexanoate + NADH + NH3 + H+ | cytosol | 1.4.1.12 | cdc:CD196_0399 | -
2,5-Diaminohexanoate:NADP+ oxidoreductase (deaminating) | H2O + NADP + 2,5-Diaminohexanoate <=> NADPH + NH3 + H+ + 2-Amino-5-oxohexanoate | cytosol | 1.4.1.12 | cdc:CD196_0399 | -

Genes: cdc:CD196_2519, cdc:CD196_2518, tli:Tlie_1391, cdc:CD196_0399